# Cardiolipin Biosynthesis CL(20:2(11Z,14Z)/22:5(7Z,10Z,13Z,16Z,19Z)/18:0/18:1(9Z)) (SMP0254686)

Organism: Homo sapiens
Category: Metabolite Pathway / Metabolic

## Summary
Cardiolipin (CL) is an important component of the inner mitochondrial membrane where it constitutes about 20% of the total lipid composition. It is essential for the optimal function of numerous enzymes that are involved in mitochondrial energy metabolism (Wikipedia). Cardiolipin biosynthesis occurs mainly in the mitochondria, but there also exists an alternative synthesis route for CDP-diacylglycerol that takes place in the endoplasmic reticulum. This second route may supplement this pathway. All membrane-localized enzymes are coloured dark green in the image. First, dihydroxyacetone phosphate (or glycerone phosphate) from glycolysis is used by the cytosolic enzyme glycerol-3-phosphate dehydrogenase [NAD(+)] to synthesize sn-glycerol 3-phosphate. Second, the mitochondrial outer membrane enzyme glycerol-3-phosphate acyltransferase esterifies an acyl-group to the sn-1 position of sn-glycerol 3-phosphate to form 1-acyl-sn-glycerol 3-phosphate (lysophosphatidic acid or LPA). Third, the enzyme 1-acyl-sn-glycerol-3-phosphate acyltransferase converts LPA into phosphatidic acid (PA or 1,2-diacyl-sn-glycerol 3-phosphate) by esterifying an acyl-group to the sn-2 position of the glycerol backbone. PA is then transferred to the inner mitochondrial membrane to continue cardiolipin synthesis. Fourth, magnesium-dependent phosphatidate cytidylyltransferase catalyzes the conversion of PA into CDP-diacylglycerol. Fifth, CDP-diacylglycerol--glycerol-3-phosphate 3-phosphatidyltransferase synthesizes phosphatidylglycerophosphate (PGP). Sixth, phosphatidylglycerophosphatase and protein-tyrosine phosphatase dephosphorylates PGP to form phosphatidylglycerol (PG). Last, cardiolipin synthase catalyzes the synthesis of cardiolipin by transferring a phosphatidyl group from a second CDP-diacylglycerol to PG. It requires a divalent metal cation cofactor.

## References
PMID 16678169, PMID 21173190, PMID 22409430, PMID 16460752, PMID 24549054, PMID 7772607, PMID 14702039, PMID 17974005